Nicotinate and nicotinamide metabolism in Parageobacillus toebii
Subsystem of Parageobacillus_toebii_MAG_01__testmultiplegenomes_RAST_fbamodel_SEED_model (TheMEMOLab/SalmonMicrobialGenomeAtlas_SMGA), a genome-scale metabolic model of Parageobacillus toebii. It holds 11 reactions and 9 genes.
The model file names no subsystems; reactions are grouped by the subsystem or pathway that their identifiers have in BiGG, VMH, KEGG or MetaCyc, so a group may be only a fragment of its pathway.

- ATP + NAD <=> NADP + ADP + H+ in the cytosol_0. ATP:NAD+ 2'-phosphotransferase (EC 2.7.1.23), encoded by Parageobacillus_toebii_MAG_01__testmultiplegenomes.RAST.CDS.92.
- H2O + Nicotinamide ribonucleotide => Phosphate + N-Ribosylnicotinamide in the cytosol_0. Nicotinamide ribonucleotide phosphohydrolase (EC 3.1.3.5), encoded by Parageobacillus_toebii_MAG_01__testmultiplegenomes.RAST.CDS.481.
- Phosphate + N-Ribosylnicotinamide <=> H+ + Nicotinamide + Ribose 1-phosphate in the cytosol_0. N-Ribosylnicotinamide:orthophosphate ribosyltransferase (EC 2.4.2.1), encoded by Parageobacillus_toebii_MAG_01__testmultiplegenomes.RAST.CDS.503.
- H2O + Nicotinamide => NH3 + Niacin in the cytosol_0. Nicotinamide amidohydrolase (EC 3.5.1.19, 3.5.1.4), encoded by Parageobacillus_toebii_MAG_01__testmultiplegenomes.RAST.CDS.1903.
- H2O + ATP + PRPP + Niacin => ADP + Phosphate + PPi + H+ + Nicotinate ribonucleotide in the cytosol_0. nicotinic acid mononucleotide pyrophosphorylase (EC 2.4.2.11, 6.3.4.21), encoded by Parageobacillus_toebii_MAG_01__testmultiplegenomes.RAST.CDS.1902 or Parageobacillus_toebii_MAG_01__testmultiplegenomes.RAST.CDS.2221.
- H2O + Nicotinate ribonucleotide => Phosphate + Nicotinate D-ribonucleoside in the cytosol_0. Nicotinate D-ribonucleotide phosphohydrolase (EC 3.1.3.5), encoded by Parageobacillus_toebii_MAG_01__testmultiplegenomes.RAST.CDS.481.
- Phosphate + Nicotinate D-ribonucleoside <=> H+ + Niacin + Ribose 1-phosphate in the cytosol_0. Nicotinate D-ribonucleoside:orthophosphate ribosyltransferase (EC 2.4.2.1), encoded by Parageobacillus_toebii_MAG_01__testmultiplegenomes.RAST.CDS.503.
- PPi + Nicotinate ribonucleotide <=> PRPP + Niacin in the cytosol_0. Nicotinate D ribonucleotide diphosphate phosphoribosyltransferase (EC 2.4.2.11), encoded by Parageobacillus_toebii_MAG_01__testmultiplegenomes.RAST.CDS.1902 or Parageobacillus_toebii_MAG_01__testmultiplegenomes.RAST.CDS.2221.
- ATP + Nicotinate ribonucleotide <=> PPi + Deamido-NAD in the cytosol_0. ATP:nicotinamide-nucleotide adenylyltransferase (EC 2.7.7.1, 2.7.7.18), encoded by Parageobacillus_toebii_MAG_01__testmultiplegenomes.RAST.CDS.1312 or Parageobacillus_toebii_MAG_01__testmultiplegenomes.RAST.CDS.236.
- ATP + Nicotinamide ribonucleotide => NAD + PPi in the cytosol_0. ATP:nicotinamide-nucleotide adenylyltransferase (EC 2.7.7.1, 2.7.7.18), encoded by Parageobacillus_toebii_MAG_01__testmultiplegenomes.RAST.CDS.236 or Parageobacillus_toebii_MAG_01__testmultiplegenomes.RAST.CDS.1312.
- O2 + L-Aspartate => H2O2 + H+ + Iminoaspartate in the cytosol_0. L aspartate oxygen oxidoreductase (EC 1.4.3.16), encoded by Parageobacillus_toebii_MAG_01__testmultiplegenomes.RAST.CDS.557.

Genes: Parageobacillus_toebii_MAG_01__testmultiplegenomes.RAST.CDS.92, Parageobacillus_toebii_MAG_01__testmultiplegenomes.RAST.CDS.481, Parageobacillus_toebii_MAG_01__testmultiplegenomes.RAST.CDS.1903, Parageobacillus_toebii_MAG_01__testmultiplegenomes.RAST.CDS.1312, Parageobacillus_toebii_MAG_01__testmultiplegenomes.RAST.CDS.236, Parageobacillus_toebii_MAG_01__testmultiplegenomes.RAST.CDS.503, Parageobacillus_toebii_MAG_01__testmultiplegenomes.RAST.CDS.1902, Parageobacillus_toebii_MAG_01__testmultiplegenomes.RAST.CDS.2221, Parageobacillus_toebii_MAG_01__testmultiplegenomes.RAST.CDS.557